Exchange and demand reactions in an organism or community that the file does not name
Subsystem of MPB_bin_000002 (msysbio/microbetag), a genome-scale metabolic model of an organism or community that the file does not name. It holds 7 reactions.

Boundary reactions, extracellular space, both ways: Cellobiose; Propanoyl phosphate; Quinate.
Boundary reactions, cytosol, leaves the system: 5'-deoxyribose; 5-Methylthio-5-deoxy-D-ribulose 1-phosphate; Aminoacetaldehyde; Molybdate.